Pathway: Microbial metabolism in diverse environments - Streptomyces fodineus (part 1 of 2)
KEGG pathway spun01120
Organism: Streptomyces fodineus (Prokaryotes > Bacteria > Actinomycetota > Streptomyces)
Genes are placed on KEGG's reference pathway by orthology. The organism may not use every step.
Class: Pathway map

## Pentose phosphate pathway (Pentose phosphate cycle) (module M00004, complete in this genome)
1) beta-D-Glucose 6-phosphate <=> D-Glucono-1,5-lactone 6-phosphate. beta-D-Glucose 6-phosphate + NADP+ <=> D-Glucono-1,5-lactone 6-phosphate + NADPH + H+ (R02736, EC 1.1.1.363, 1.1.1.49). Catalysed by glucose-6-phosphate 1-dehydrogenase: BFF78_06895, BFF78_31630. Alternatively: beta-D-Glucose 6-phosphate + NAD+ <=> D-Glucono-1,5-lactone 6-phosphate + NADH + H+ (R10907, EC 1.1.1.363). Catalysed by glucose-6-phosphate 1-dehydrogenase: BFF78_06895, BFF78_31630.
2) D-Glucono-1,5-lactone 6-phosphate <=> 6-Phospho-D-gluconate. D-Glucono-1,5-lactone 6-phosphate + H2O <=> 6-Phospho-D-gluconate (R02035, EC 3.1.1.31). Catalysed by 6-phosphogluconolactonase: BFF78_31620; 6-phosphogluconolactonase: BFF78_04130.
3) 6-Phospho-D-gluconate <=> D-Ribulose 5-phosphate. 6-Phospho-D-gluconate + NADP+ <=> D-Ribulose 5-phosphate + CO2 + NADPH + H+ (R01528, EC 1.1.1.44). Catalysed by 6-phosphogluconate dehydrogenase: BFF78_05095, BFF78_06910, BFF78_21220. Alternatively: 6-Phospho-D-gluconate + NAD+ <=> D-Ribulose 5-phosphate + CO2 + NADH + H+ (R10221, EC 1.1.1.343). Catalysed by 6-phosphogluconate dehydrogenase: BFF78_05095, BFF78_06910, BFF78_21220.
4) D-Ribulose 5-phosphate <=> D-Xylulose 5-phosphate (R01529, EC 5.1.3.1). Catalysed by ribulose-phosphate 3-epimerase: BFF78_34240.
5) From the product of step 3: D-Ribulose 5-phosphate <=> D-Ribose 5-phosphate. D-Ribose 5-phosphate <=> D-Ribulose 5-phosphate (R01056, EC 5.3.1.6). Catalysed by ribose 5-phosphate isomerase B: BFF78_27750, BFF78_38525.
6) D-Ribose 5-phosphate + D-Xylulose 5-phosphate <=> Sedoheptulose 7-phosphate + D-Glyceraldehyde 3-phosphate. Sedoheptulose 7-phosphate + D-Glyceraldehyde 3-phosphate <=> D-Ribose 5-phosphate + D-Xylulose 5-phosphate (R01641, EC 2.2.1.1). Catalysed by transketolase: BFF78_06195, BFF78_06885, BFF78_08925, BFF78_31640.
7) Sedoheptulose 7-phosphate + D-Glyceraldehyde 3-phosphate <=> D-Erythrose 4-phosphate + D-Fructose 6-phosphate (R08575, EC 2.2.1.2). Catalysed by transaldolase: BFF78_06890, BFF78_31635.
8) D-Erythrose 4-phosphate + D-Xylulose 5-phosphate <=> D-Fructose 6-phosphate + D-Glyceraldehyde 3-phosphate. D-Fructose 6-phosphate + D-Glyceraldehyde 3-phosphate <=> D-Erythrose 4-phosphate + D-Xylulose 5-phosphate (R01067, EC 2.2.1.1). Catalysed by transketolase: BFF78_06195, BFF78_06885, BFF78_08925, BFF78_31640.
9) D-Fructose 6-phosphate <=> alpha-D-Glucose 6-phosphate. alpha-D-Glucose 6-phosphate <=> D-Fructose 6-phosphate (R13199, EC 5.3.1.9). Catalysed by glucose-6-phosphate isomerase: BFF78_06905, BFF78_31565.
10) alpha-D-Glucose 6-phosphate <=> beta-D-Glucose 6-phosphate (R02739, EC 5.3.1.9). Catalysed by glucose-6-phosphate isomerase: BFF78_06905, BFF78_31565.

## Ectoine biosynthesis, aspartate => ectoine (module M00033, complete in this genome)
1) L-Aspartate <=> 4-Phospho-L-aspartate. ATP + L-Aspartate <=> ADP + 4-Phospho-L-aspartate (R00480, EC 2.7.2.4). Catalysed by aspartate kinase: BFF78_19920.
2) 4-Phospho-L-aspartate <=> L-Aspartate 4-semialdehyde. L-Aspartate 4-semialdehyde + Orthophosphate + NADP+ <=> 4-Phospho-L-aspartate + NADPH + H+ (R02291, EC 1.2.1.11). Catalysed by aspartate-semialdehyde dehydrogenase: BFF78_19915, BFF78_27625.
3) L-Aspartate 4-semialdehyde <=> L-2,4-Diaminobutanoate. L-Glutamate + L-Aspartate 4-semialdehyde <=> 2-Oxoglutarate + L-2,4-Diaminobutanoate (R06977, EC 2.6.1.76). Catalysed by diaminobutyrate-2-oxoglutarate transaminase: BFF78_31960.
4) L-2,4-Diaminobutanoate <=> N(gamma)-Acetyldiaminobutyrate. L-2,4-Diaminobutanoate + Acetyl-CoA <=> N(gamma)-Acetyldiaminobutyrate + CoA (R06978, EC 2.3.1.178). Catalysed by L-2,4-diaminobutyric acid acetyltransferase: BFF78_31965.
5) N(gamma)-Acetyldiaminobutyrate <=> Ectoine. N(gamma)-Acetyldiaminobutyrate <=> H2O + Ectoine (R06979, EC 4.2.1.108). Catalysed by L-ectoine synthase: ectC (BFF78_31955).

## Assimilatory sulfate reduction, sulfate => H2S (module M00176, complete in this genome)
1) Sulfate <=> Adenylyl sulfate. ATP + Sulfate <=> Diphosphate + Adenylyl sulfate (R00529, EC 2.7.7.4). Catalysed by sulfate adenylyltransferase subunit 1: BFF78_10550; sulfate adenylyltransferase subunit 2: BFF78_10545.
2) Adenylyl sulfate <=> 3'-Phosphoadenylyl sulfate. ATP + Adenylyl sulfate <=> ADP + 3'-Phosphoadenylyl sulfate (R00509, EC 2.7.1.25). Catalysed by adenylylsulfate kinase: BFF78_10540.
3) 3'-Phosphoadenylyl sulfate <=> Sulfite. Thioredoxin + 3'-Phosphoadenylyl sulfate <=> Thioredoxin disulfide + Sulfite + Adenosine 3',5'-bisphosphate (R02021, EC 1.8.4.8). Catalysed by phosphoadenosine phosphosulfate reductase: BFF78_10535.
4) Sulfite <=> Hydrogen sulfide. Hydrogen sulfide + 6 Oxidized ferredoxin + 3 H2O <=> Sulfite + 6 Reduced ferredoxin + 6 H+ (R00859, EC 1.8.7.1). Catalysed by sulfite reductase (ferredoxin): BFF78_10525.

## Phosphate acetyltransferase-acetate kinase pathway, acetyl-CoA => acetate (module M00579, complete in this genome)
1) Acetyl-CoA <=> Acetyl phosphate. Acetyl-CoA + Orthophosphate <=> CoA + Acetyl phosphate (R00230, EC 2.3.1.8). Catalysed by phosphate acetyltransferase: BFF78_14025.
2) Acetyl phosphate <=> Acetate. ATP + Acetate <=> ADP + Acetyl phosphate (R00315, EC 2.7.2.1). Catalysed by acetate kinase: BFF78_14030.

## CAM (Crassulacean acid metabolism), dark (module M00168, complete in this genome)
1) Phosphoenolpyruvate + CO2 <=> Oxaloacetate. Orthophosphate + Oxaloacetate <=> H2O + Phosphoenolpyruvate + CO2 (R00345, EC 4.1.1.31). Catalysed by phosphoenolpyruvate carboxylase: BFF78_24675.
2) Oxaloacetate <=> (S)-Malate. (S)-Malate + NAD+ <=> Oxaloacetate + NADH + H+ (R00342, EC 1.1.1.37). Catalysed by malate dehydrogenase: BFF78_16855.

## Reductive citrate cycle (Arnon-Buchanan cycle) (module M00173, partly present)
1) Acetyl-CoA <=> Pyruvate. 2 Reduced ferredoxin + Acetyl-CoA + CO2 + 2 H+ <=> 2 Oxidized ferredoxin + Pyruvate + CoA (R01196, EC 1.2.7.11). Catalysed by 2-oxoglutarate/2-oxoacid ferredoxin oxidoreductase subunit alpha: BFF78_17885; 2-oxoglutarate/2-oxoacid ferredoxin oxidoreductase subunit beta: BFF78_17890.
2) Pyruvate <=> Phosphoenolpyruvate. ATP + Pyruvate + Orthophosphate <=> AMP + Phosphoenolpyruvate + Diphosphate (R00206, EC 2.7.9.1). Catalysed by pyruvate, orthophosphate dikinase: BFF78_28570.
3) Phosphoenolpyruvate <=> Oxaloacetate. Reaction R00345 (BFF78_24675), as in step 1 of module M00168.
* Alternative to steps 2-3: Pyruvate <=> Oxaloacetate. ATP + Pyruvate + HCO3- <=> ADP + Orthophosphate + Oxaloacetate (R00344, EC 6.4.1.1). Catalysed by pyruvate carboxylase: BFF78_03130.
4) Oxaloacetate <=> (S)-Malate. Reaction R00342 (BFF78_16855), as in step 2 of module M00168.
5) (S)-Malate <=> Fumarate. (S)-Malate <=> Fumarate + H2O (R01082, EC 4.2.1.2). Catalysed by fumarate hydratase, class I: BFF78_15865; fumarate hydratase, class II: BFF78_04730, aspA (BFF78_15870).
6) Fumarate <=> Succinate. Quinone + Succinate <=> Hydroquinone + Fumarate (R02164, EC 1.3.5.1). Catalysed by succinate dehydrogenase flavoprotein subunit: sdhA (BFF78_04815), BFF78_15535, BFF78_16710; succinate dehydrogenase iron-sulfur subunit: BFF78_04810, BFF78_15540, BFF78_16715; succinate dehydrogenase cytochrome b subunit: BFF78_04820, BFF78_16700; succinate dehydrogenase membrane anchor subunit: BFF78_16705.
7) Succinate <=> Succinyl-CoA. ATP + Succinate + CoA <=> ADP + Orthophosphate + Succinyl-CoA (R00405, EC 6.2.1.5). Catalysed by succinyl-CoA synthetase alpha subunit: BFF78_16955; succinyl-CoA synthetase beta subunit: BFF78_16960.
8) Succinyl-CoA <=> 2-Oxoglutarate. 2 Reduced ferredoxin + Succinyl-CoA + CO2 + 2 H+ <=> 2 Oxidized ferredoxin + 2-Oxoglutarate + CoA (R01197, EC 1.2.7.11, 1.2.7.3). Catalysed by 2-oxoglutarate/2-oxoacid ferredoxin oxidoreductase subunit alpha: BFF78_17885; 2-oxoglutarate/2-oxoacid ferredoxin oxidoreductase subunit beta: BFF78_17890.
9) 2-Oxoglutarate <=> Isocitrate. Isocitrate + NADP+ <=> 2-Oxoglutarate + CO2 + NADPH + H+ (R00267, EC 1.1.1.42). Catalysed by isocitrate dehydrogenase: BFF78_05835.
10) Isocitrate <=> cis-Aconitate. Isocitrate <=> cis-Aconitate + H2O (R01900, EC 4.2.1.3). Catalysed by aconitate hydratase A / 2-methylisocitrate dehydratase: BFF78_11105.
11) cis-Aconitate <=> Citrate. Citrate <=> cis-Aconitate + H2O (R01325, EC 4.2.1.3). Catalysed by aconitate hydratase A / 2-methylisocitrate dehydratase: BFF78_11105.
12) Citrate <=> (3S)-Citryl-CoA. Reaction R01322. No gene is listed for this step.
13) (3S)-Citryl-CoA <=> Oxaloacetate + Acetyl-CoA. Reaction R00354. No gene is listed for this step.

## Reductive pentose phosphate cycle (Calvin cycle) (module M00165, partly present)
1) CO2 + D-Ribulose 1,5-bisphosphate <=> 3-Phospho-D-glycerate. Reaction R00024. No gene is listed for this step.
2) 3-Phospho-D-glycerate <=> 3-Phospho-D-glyceroyl phosphate. ATP + 3-Phospho-D-glycerate <=> ADP + 3-Phospho-D-glyceroyl phosphate (R01512, EC 2.7.2.3). Catalysed by phosphoglycerate kinase: BFF78_31540.
3) 3-Phospho-D-glyceroyl phosphate <=> D-Glyceraldehyde 3-phosphate. D-Glyceraldehyde 3-phosphate + Orthophosphate + NAD+ <=> 3-Phospho-D-glyceroyl phosphate + NADH + H+ (R01061, EC 1.2.1.12). Catalysed by glyceraldehyde 3-phosphate dehydrogenase (phosphorylating): BFF78_02445, BFF78_31535, BFF78_39790.
4) D-Glyceraldehyde 3-phosphate <=> Glycerone phosphate (R01015, EC 5.3.1.1). Catalysed by triosephosphate isomerase (TIM): BFF78_31545.
5) D-Glyceraldehyde 3-phosphate + Glycerone phosphate <=> D-Fructose 1,6-bisphosphate. D-Fructose 1,6-bisphosphate <=> Glycerone phosphate + D-Glyceraldehyde 3-phosphate (R01068, EC 4.1.2.13). Catalysed by fructose-bisphosphate aldolase, class II: BFF78_20065, BFF78_37040.
6) D-Fructose 1,6-bisphosphate <=> D-Fructose 6-phosphate. D-Fructose 1,6-bisphosphate + H2O <=> D-Fructose 6-phosphate + Orthophosphate (R00762, EC 3.1.3.11). Catalysed by fructose-1,6-bisphosphatase II: BFF78_15850.
7) D-Fructose 6-phosphate + D-Glyceraldehyde 3-phosphate <=> D-Erythrose 4-phosphate + D-Xylulose 5-phosphate. Reaction R01067 (BFF78_06195, BFF78_06885, BFF78_08925, BFF78_31640), as in step 8 of module M00004.
8) D-Erythrose 4-phosphate + Glycerone phosphate <=> Sedoheptulose 1,7-bisphosphate. Sedoheptulose 1,7-bisphosphate <=> Glycerone phosphate + D-Erythrose 4-phosphate (R01829, EC 4.1.2.13). Catalysed by fructose-bisphosphate aldolase, class II: BFF78_20065, BFF78_37040.
9) From the product of step 7: D-Erythrose 4-phosphate + D-Fructose 6-phosphate <=> Sedoheptulose 7-phosphate + D-Glyceraldehyde 3-phosphate. Reaction R08575 (BFF78_06890, BFF78_31635), as in step 7 of module M00004.
10) From the product of step 8: Sedoheptulose 1,7-bisphosphate <=> Sedoheptulose 7-phosphate. Reaction R01845. No gene is listed for this step.
11) Sedoheptulose 7-phosphate + D-Glyceraldehyde 3-phosphate <=> D-Ribose 5-phosphate + D-Xylulose 5-phosphate. Reaction R01641 (BFF78_06195, BFF78_06885, BFF78_08925, BFF78_31640), as in step 6 of module M00004.
12) D-Ribose 5-phosphate <=> D-Ribulose 5-phosphate. Reaction R01056 (BFF78_27750, BFF78_38525), as in step 5 of module M00004.
13) From the product of step 11: D-Xylulose 5-phosphate <=> D-Ribulose 5-phosphate. Reaction R01529 (BFF78_34240), as in step 4 of module M00004.
14) D-Ribulose 5-phosphate <=> D-Ribulose 1,5-bisphosphate. Reaction R01523. No gene is listed for this step.

## Lysine degradation, bacteria, L-lysine => glutarate => succinate/acetyl-CoA (module M00957, partly present)
1) L-Lysine <=> 5-Aminopentanamide. L-Lysine + Oxygen <=> 5-Aminopentanamide + CO2 + H2O (R00449, EC 1.13.12.2). Catalysed by lysine 2-monooxygenase: BFF78_34345.
2) 5-Aminopentanamide <=> 5-Aminopentanoate. 5-Aminopentanamide + H2O <=> 5-Aminopentanoate + Ammonia (R02273, EC 3.5.1.30). Catalysed by 5-aminopentanamidase: BFF78_34340.
3) 5-Aminopentanoate <=> 5-Oxopentanoate. 5-Aminopentanoate + 2-Oxoglutarate <=> 5-Oxopentanoate + L-Glutamate (R02274, EC 2.6.1.48). Catalysed by 4-aminobutyrate aminotransferase / (S)-3-amino-2-methylpropionate transaminase / 5-aminovalerate transaminase: BFF78_12725.
4) 5-Oxopentanoate <=> Glutarate. 5-Oxopentanoate + NAD+ + H2O <=> Glutarate + NADH + H+ (R02401, EC 1.2.1.20). Catalysed by succinate-semialdehyde dehydrogenase / glutarate-semialdehyde dehydrogenase: gabD2 (BFF78_17105), BFF78_35610.
5) Glutarate + 2-Oxoglutarate <=> (S)-2-Hydroxyglutarate + Succinate. Reaction R12216. No gene is listed for this step.
6) (S)-2-Hydroxyglutarate <=> 2-Oxoglutarate. (S)-2-Hydroxyglutarate + Quinone <=> 2-Oxoglutarate + Hydroquinone (R12217, EC 1.1.5.13). Catalysed by (S)-2-hydroxyglutarate dehydrogenase: BFF78_22510.
7) From the product of step 4: Glutarate <=> Glutaryl-CoA. Reaction R13035. No gene is listed for this step.
8) Glutaryl-CoA <=> Crotonoyl-CoA. Glutaryl-CoA + Electron-transferring flavoprotein <=> Crotonoyl-CoA + Reduced electron-transferring flavoprotein + CO2 (R02488, EC 1.3.8.6). Catalysed by glutaryl-CoA dehydrogenase: BFF78_32680.
9) Crotonoyl-CoA <=> (S)-3-Hydroxybutanoyl-CoA. (S)-3-Hydroxybutanoyl-CoA <=> Crotonoyl-CoA + H2O (R03026, EC 4.2.1.17). Catalysed by enoyl-CoA hydratase: BFF78_13815; 3-hydroxyacyl-CoA dehydrogenase / enoyl-CoA hydratase / 3-hydroxybutyryl-CoA epimerase: BFF78_06570.
10) (S)-3-Hydroxybutanoyl-CoA <=> Acetoacetyl-CoA. (S)-3-Hydroxybutanoyl-CoA + NAD+ <=> Acetoacetyl-CoA + NADH + H+ (R01975, EC 1.1.1.35). Catalysed by 3-hydroxyacyl-CoA dehydrogenase / enoyl-CoA hydratase / 3-hydroxybutyryl-CoA epimerase: BFF78_06570.
11) Acetoacetyl-CoA <=> Acetyl-CoA. 2 Acetyl-CoA <=> CoA + Acetoacetyl-CoA (R00238, EC 2.3.1.16, 2.3.1.9). Catalysed by acetyl-CoA C-acetyltransferase: BFF78_01835, BFF78_06575, BFF78_14125, BFF78_24930, BFF78_29370, BFF78_38000, BFF78_38710; acetyl-CoA acyltransferase: BFF78_01835, BFF78_29370, BFF78_38000, BFF78_11000, BFF78_29555, BFF78_35035.

## Phenylacetate degradation, phenylaxetate => acetyl-CoA/succinyl-CoA (module M00878, partly present)
1) Phenylacetic acid <=> Phenylacetyl-CoA. ATP + Phenylacetic acid + CoA <=> AMP + Diphosphate + Phenylacetyl-CoA (R02539, EC 6.2.1.30). Catalysed by phenylacetate-CoA ligase: BFF78_38675.
2) Phenylacetyl-CoA <=> 2-(1,2-Epoxy-1,2-dihydrophenyl)acetyl-CoA. Phenylacetyl-CoA + Oxygen + NADPH + H+ <=> 2-(1,2-Epoxy-1,2-dihydrophenyl)acetyl-CoA + H2O + NADP+ (R09838, EC 1.14.13.149). Catalysed by ring-1,2-phenylacetyl-CoA epoxidase subunit PaaA: BFF78_20995; ring-1,2-phenylacetyl-CoA epoxidase subunit PaaB: BFF78_21000; ring-1,2-phenylacetyl-CoA epoxidase subunit PaaC: BFF78_21005; ring-1,2-phenylacetyl-CoA epoxidase subunit PaaD: BFF78_21010; ring-1,2-phenylacetyl-CoA epoxidase subunit PaaE: BFF78_21015.
3) 2-(1,2-Epoxy-1,2-dihydrophenyl)acetyl-CoA <=> 2-Oxepin-2(3H)-ylideneacetyl-CoA (R09837, EC 5.3.3.18). Catalysed by 2-(1,2-epoxy-1,2-dihydrophenyl)acetyl-CoA isomerase: BFF78_15260, BFF78_23910.
4) 2-Oxepin-2(3H)-ylideneacetyl-CoA <=> 3-Oxo-5,6-dehydrosuberyl-CoA semialdehyde. Reaction R09836. No gene is listed for this step.
5) 3-Oxo-5,6-dehydrosuberyl-CoA semialdehyde <=> 3-Oxo-5,6-dehydrosuberyl-CoA. Reaction R09820. No gene is listed for this step.
6) 3-Oxo-5,6-dehydrosuberyl-CoA <=> 5-Carboxy-2-pentenoyl-CoA. 3-Oxo-5,6-dehydrosuberyl-CoA + CoA <=> 5-Carboxy-2-pentenoyl-CoA + Acetyl-CoA (R09839, EC 2.3.1.223). Catalysed by 2-(1,2-epoxy-1,2-dihydrophenyl)acetyl-CoA isomerase: BFF78_15260, BFF78_23910.
7) 5-Carboxy-2-pentenoyl-CoA <=> (3S)-3-Hydroxyadipyl-CoA. 5-Carboxy-2-pentenoyl-CoA + H2O <=> (3S)-3-Hydroxyadipyl-CoA (R06942, EC 4.2.1.17). Catalysed by enoyl-CoA hydratase: BFF78_13815; 3-hydroxyacyl-CoA dehydrogenase / enoyl-CoA hydratase / 3-hydroxybutyryl-CoA epimerase: BFF78_06570.
8) (3S)-3-Hydroxyadipyl-CoA <=> 3-Oxoadipyl-CoA. (3S)-3-Hydroxyadipyl-CoA + NAD+ <=> 3-Oxoadipyl-CoA + NADH + H+ (R06941, EC 1.1.1.157, 1.1.1.35). Catalysed by 3-hydroxybutyryl-CoA dehydrogenase: BFF78_09050, BFF78_14195, BFF78_20970, BFF78_33590, BFF78_40870; 3-hydroxyacyl-CoA dehydrogenase / enoyl-CoA hydratase / 3-hydroxybutyryl-CoA epimerase: BFF78_06570.
9) 3-Oxoadipyl-CoA <=> Succinyl-CoA. Succinyl-CoA + Acetyl-CoA <=> CoA + 3-Oxoadipyl-CoA (R00829, EC 2.3.1.16). Catalysed by acetyl-CoA acyltransferase: BFF78_01835, BFF78_29370, BFF78_38000, BFF78_11000, BFF78_29555, BFF78_35035.

## F420 biosynthesis, archaea (module M00378, partly present)
1) 5-Amino-6-(1-D-ribitylamino)uracil <=> 5-Amino-5-(4-hydroxybenzyl)-6-(D-ribitylimino)-5,6-dihydrouracil. 5-Amino-6-(1-D-ribitylamino)uracil + L-Tyrosine + S-Adenosyl-L-methionine <=> 5-Amino-5-(4-hydroxybenzyl)-6-(D-ribitylimino)-5,6-dihydrouracil + Iminoglycine + L-Methionine + 5'-Deoxyadenosine (R12161, EC 2.5.1.147). Catalysed by FO synthase: fbiC (BFF78_24080).
2) 5-Amino-5-(4-hydroxybenzyl)-6-(D-ribitylimino)-5,6-dihydrouracil <=> 7,8-Didemethyl-8-hydroxy-5-deazariboflavin. 5-Amino-5-(4-hydroxybenzyl)-6-(D-ribitylimino)-5,6-dihydrouracil + S-Adenosyl-L-methionine <=> 7,8-Didemethyl-8-hydroxy-5-deazariboflavin + Ammonia + L-Methionine + 5'-Deoxyadenosine (R12162, EC 4.3.1.32). Catalysed by FO synthase: fbiC.
3) New starting compound: (2S)-2-Phospholactate <=> (2S)-Lactyl-2-diphospho-5'-guanosine. (2S)-2-Phospholactate + GTP <=> (2S)-Lactyl-2-diphospho-5'-guanosine + Diphosphate (R09397, EC 2.7.7.68). Catalysed by 2-phospho-L-lactate/phosphoenolpyruvate guanylyltransferase: BFF78_13250.
4) (2S)-Lactyl-2-diphospho-5'-guanosine + 7,8-Didemethyl-8-hydroxy-5-deazariboflavin <=> Coenzyme F420-0. 7,8-Didemethyl-8-hydroxy-5-deazariboflavin + (2S)-Lactyl-2-diphospho-5'-guanosine <=> Coenzyme F420-0 + GMP (R09398, EC 2.7.8.28). Catalysed by LPPG:FO 2-phospho-L-lactate transferase: BFF78_25300.
5) Coenzyme F420-0 <=> Coenzyme F420-1. Coenzyme F420-0 + GTP + L-Glutamate <=> Coenzyme F420-1 + GDP + Orthophosphate (R09399, EC 6.3.2.31). Catalysed by dehydro coenzyme F420 reductase / coenzyme F420-0:L-glutamate ligase / coenzyme F420-1:gamma-L-glutamate ligase: BFF78_25295.
6) Coenzyme F420-1 <=> Coenzyme F420. Coenzyme F420-1 + GTP + L-Glutamate <=> Coenzyme F420 + GDP + Orthophosphate (R09400, EC 6.3.2.34). Catalysed by dehydro coenzyme F420 reductase / coenzyme F420-0:L-glutamate ligase / coenzyme F420-1:gamma-L-glutamate ligase: BFF78_25295.

## Semi-phosphorylative Entner-Doudoroff pathway, gluconate => glycerate-3P (module M00308, partly present)
1) D-Gluconic acid <=> 2-Dehydro-3-deoxy-D-gluconate. Reaction R01538. No gene is listed for this step.
2) 2-Dehydro-3-deoxy-D-gluconate <=> 2-Dehydro-3-deoxy-6-phospho-D-gluconate. ATP + 2-Dehydro-3-deoxy-D-gluconate <=> ADP + 2-Dehydro-3-deoxy-6-phospho-D-gluconate (R01541, EC 2.7.1.45). Catalysed by 2-dehydro-3-deoxygluconokinase: BFF78_16095.
3) 2-Dehydro-3-deoxy-6-phospho-D-gluconate <=> D-Glyceraldehyde 3-phosphate + Pyruvate (R05605, EC 4.1.2.14). Catalysed by 2-dehydro-3-deoxyphosphogluconate aldolase / (4S)-4-hydroxy-2-oxoglutarate aldolase: BFF78_29625.
4) D-Glyceraldehyde 3-phosphate <=> 3-Phospho-D-glyceroyl phosphate. Reaction R01061 (BFF78_02445, BFF78_31535, BFF78_39790), as in step 3 of module M00165.
5) 3-Phospho-D-glyceroyl phosphate <=> 3-Phospho-D-glycerate. Reaction R01512 (BFF78_31540), as in step 2 of module M00165.

## Assimilatory nitrate reduction, nitrate => ammonia (module M00531, partly present)
1) Nitrate <=> Nitrite. Nitrite + Acceptor + H2O <=> Nitrate + Reduced acceptor (R00798, EC 1.7.99.-). Catalysed by assimilatory nitrate reductase electron transfer subunit: BFF78_28630; assimilatory nitrate reductase catalytic subunit: BFF78_28665.
2) Nitrite <=> Ammonia. Ammonia + 3 NAD+ + 2 H2O <=> Nitrite + 3 NADH + 3 H+ (R00787, EC 1.7.1.15). Catalysed by nitrite reductase (NADH) large subunit: BFF78_28625; nitrite reductase (NADH) small subunit: BFF78_28620.

## Further reactions
* Acetyl-CoA <=> Malonyl-CoA. ATP + Acetyl-CoA + HCO3- <=> ADP + Orthophosphate + Malonyl-CoA (R00742, EC 6.4.1.2). Catalysed by acetyl-CoA/propionyl-CoA/long-chain acyl-CoA carboxylase, biotin carboxylase, biotin carboxyl carrier protein: BFF78_16420.
* 3-Hydroxypropionyl-CoA <=> Propenoyl-CoA. 3-Hydroxypropionyl-CoA <=> Propenoyl-CoA + H2O (R03045, EC 4.2.1.17). Catalysed by enoyl-CoA hydratase: BFF78_13815; 3-hydroxyacyl-CoA dehydrogenase / enoyl-CoA hydratase / 3-hydroxybutyryl-CoA epimerase: BFF78_06570.
* Propanoyl-CoA <=> (S)-Methylmalonyl-CoA. ATP + Propanoyl-CoA + HCO3- <=> ADP + Orthophosphate + (S)-Methylmalonyl-CoA (R01859, EC 6.4.1.3). Catalysed by acetyl-CoA/propionyl-CoA/long-chain acyl-CoA carboxylase, biotin carboxylase, biotin carboxyl carrier protein: BFF78_16420; propionyl-CoA/long-chain acyl-CoA carboxylase carboxyl transferase subunit: BFF78_16400; acyl-CoA carboxylase epsilon subunit: BFF78_16405.
* (S)-Methylmalonyl-CoA <=> (R)-Methylmalonyl-CoA. (R)-Methylmalonyl-CoA <=> (S)-Methylmalonyl-CoA (R02765, EC 5.1.99.1). Catalysed by methylmalonyl-CoA/ethylmalonyl-CoA epimerase: BFF78_14130.
* (R)-Methylmalonyl-CoA <=> Succinyl-CoA (R00833, EC 5.4.99.2). Catalysed by methylmalonyl-CoA mutase: BFF78_11630, BFF78_11635; methylmalonyl-CoA mutase, N-terminal domain: BFF78_07195, BFF78_16645.
* 2-Hydroxymuconate <=> gamma-Oxalocrotonate (R03966, EC 5.3.2.6). Catalysed by 4-oxalocrotonate tautomerase: BFF78_06335, BFF78_29720.
* 4-Hydroxy-2-oxopentanoate <=> Pyruvate + Acetaldehyde. Acetaldehyde + Pyruvate <=> 4-Hydroxy-2-oxopentanoate (R00750, EC 4.1.3.39). Catalysed by 4-hydroxy 2-oxovalerate aldolase: BFF78_29760.
* 2-Hydroxy-5-methyl-cis,cis-muconate <=> 2-Oxo-5-methyl-cis-muconate (R05389, EC 5.3.2.6). Catalysed by 4-oxalocrotonate tautomerase: BFF78_06335, BFF78_29720.
* Crotonoyl-CoA <=> (2S)-Ethylmalonyl-CoA. (2S)-Ethylmalonyl-CoA + NADP+ <=> Crotonoyl-CoA + CO2 + NADPH + H+ (R09291, EC 1.3.1.85). Catalysed by crotonyl-CoA carboxylase/reductase: BFF78_04530.
* (2S)-Ethylmalonyl-CoA <=> (2R)-Ethylmalonyl-CoA (R09979, EC 5.1.99.1). Catalysed by methylmalonyl-CoA/ethylmalonyl-CoA epimerase: BFF78_14130.
* (2R)-Ethylmalonyl-CoA <=> (2S)-Methylsuccinyl-CoA (R09292, EC 5.4.99.63). Catalysed by ethylmalonyl-CoA mutase: BFF78_09065.
* Oxaloacetate + Acetyl-CoA <=> Citrate. Citrate + CoA <=> Acetyl-CoA + H2O + Oxaloacetate (R00351, EC 2.3.3.1). Catalysed by citrate synthase: BFF78_11970, BFF78_11975, BFF78_23745, BFF78_26800.
* Isocitrate <=> Oxalosuccinate. Isocitrate + NADP+ <=> Oxalosuccinate + NADPH + H+ (R01899, EC 1.1.1.42). Catalysed by isocitrate dehydrogenase: BFF78_05835.
* Oxalosuccinate <=> 2-Oxoglutarate. Oxalosuccinate <=> 2-Oxoglutarate + CO2 (R00268, EC 1.1.1.42). Catalysed by isocitrate dehydrogenase: BFF78_05835.
* 2-Oxoglutarate <=> L-Glutamate. L-Glutamate + NADP+ + H2O <=> 2-Oxoglutarate + Ammonia + NADPH + H+ (R00248, EC 1.4.1.13, 1.4.1.3). Catalysed by glutamate dehydrogenase (NAD(P)+): BFF78_06360; glutamate synthase (NADPH) large chain: BFF78_31050; glutamate synthase (NADPH) small chain: gltD (BFF78_31055).
* L-2-Aminoadipate 6-semialdehyde <=> L-2-Aminoadipate (R13037). Catalysed by L-aminoadipate-semialdehyde dehydrogenase: BFF78_40695.
* Glycine <=> L-Serine. 5,10-Methylenetetrahydrofolate + Glycine + H2O <=> Tetrahydrofolate + L-Serine (R00945, EC 2.1.2.1). Catalysed by glycine hydroxymethyltransferase: BFF78_13745, BFF78_14295, BFF78_16770, BFF78_40640.
* D-Glycerate <=> 2-Phospho-D-glycerate. D-Glycerate + ATP <=> 2-Phospho-D-glycerate + ADP (R08572, EC 2.7.1.165). Catalysed by glycerate 2-kinase: BFF78_09100.
* 2-Phospho-D-glycerate <=> Phosphoenolpyruvate. 2-Phospho-D-glycerate <=> Phosphoenolpyruvate + H2O (R00658, EC 4.2.1.11). Catalysed by enolase 1/2/3: BFF78_24855.
* trans-Cinnamate <=> cis-3-(3-Carboxyethenyl)-3,5-cyclohexadiene-1,2-diol. trans-Cinnamate + Oxygen + NADH + H+ <=> cis-3-(3-Carboxyethenyl)-3,5-cyclohexadiene-1,2-diol + NAD+ (R06783, EC 1.14.12.19). Catalysed by 3-phenylpropionate/trans-cinnamate dioxygenase ferredoxin reductase component: BFF78_28690, BFF78_30635, BFF78_40680; 3-phenylpropionate/trans-cinnamate dioxygenase ferredoxin component: BFF78_31695, BFF78_40580, BFF78_40660.
* trans-3-Hydroxycinnamate <=> trans-2,3-Dihydroxycinnamate. trans-3-Hydroxycinnamate + Oxygen + NADH + H+ <=> trans-2,3-Dihydroxycinnamate + H2O + NAD+ (R06787, EC 1.14.13.127). Catalysed by 3-(3-hydroxy-phenyl)propionate hydroxylase: BFF78_11770, BFF78_12370.
* p-Tolualdehyde <=> Toluate. p-Tolualdehyde + NADP+ + H2O <=> Toluate + NADPH + H+ (R05289, EC 1.2.1.28). Catalysed by benzaldehyde dehydrogenase (NAD): BFF78_04635.
* 2-Methylbenzaldehyde <=> o-Toluate. 2-Methylbenzaldehyde + NADP+ + H2O <=> o-Toluate + NADPH + H+ (R05663, EC 1.2.1.28). Catalysed by benzaldehyde dehydrogenase (NAD): BFF78_04635.
* 3-Methylbenzaldehyde <=> m-Methylbenzoate. 3-Methylbenzaldehyde + NADP+ + H2O <=> m-Methylbenzoate + NADPH + H+ (R05664, EC 1.2.1.28). Catalysed by benzaldehyde dehydrogenase (NAD): BFF78_04635.
* Acetate <=> Acetyl-CoA. ATP + Acetate + CoA <=> AMP + Diphosphate + Acetyl-CoA (R00235, EC 6.2.1.1). Catalysed by acetyl-CoA synthetase: BFF78_10240, BFF78_19525.
* 10-Formyltetrahydrofolate <=> 5,10-Methenyltetrahydrofolate. 5,10-Methenyltetrahydrofolate + H2O <=> 10-Formyltetrahydrofolate + H+ (R01655, EC 3.5.4.9). Catalysed by methylenetetrahydrofolate dehydrogenase (NADP+) / methenyltetrahydrofolate cyclohydrolase: BFF78_16880, BFF78_40635.
* 5,10-Methenyltetrahydrofolate <=> 5,10-Methylenetetrahydrofolate. 5,10-Methylenetetrahydrofolate + NADP+ <=> 5,10-Methenyltetrahydrofolate + NADPH (R01220, EC 1.5.1.5). Catalysed by methylenetetrahydrofolate dehydrogenase (NADP+) / methenyltetrahydrofolate cyclohydrolase: BFF78_16880, BFF78_40635.
* 5,10-Methylenetetrahydrofolate <=> 5-Methyltetrahydrofolate. 5-Methyltetrahydrofolate + NAD+ <=> 5,10-Methylenetetrahydrofolate + NADH + H+ (R07168, EC 1.5.1.54). Catalysed by methylenetetrahydrofolate reductase (NADH): BFF78_09155, BFF78_30650, BFF78_40605.
* Cadaverine <=> 5-Aminopentanal. Cadaverine + 2-Oxoglutarate <=> 5-Aminopentanal + L-Glutamate (R12214, EC 2.6.1.82). Catalysed by putrescine aminotransferase: BFF78_15700.
* Maleic acid <=> Fumarate (R01087, EC 5.2.1.1). Catalysed by maleate isomerase: BFF78_26350.
* (2R)-O-Phospho-3-sulfolactate <=> (2R)-3-Sulfolactate. (2R)-O-Phospho-3-sulfolactate + H2O <=> (2R)-3-Sulfolactate + Orthophosphate (R05789, EC 3.1.3.71). Catalysed by 2-phosphosulfolactate phosphatase: BFF78_03260.
* (2R)-3-Sulfolactate <=> 3-Sulfopyruvate. (2R)-3-Sulfolactate + NAD+ <=> 3-Sulfopyruvate + NADH + H+ (R07136, EC 1.1.1.37). Catalysed by malate dehydrogenase: BFF78_16855.
* D-Galactonate <=> 2-Dehydro-3-deoxy-D-galactonate. D-Galactonate <=> 2-Dehydro-3-deoxy-D-galactonate + H2O (R03033, EC 4.2.1.6). Catalysed by galactonate dehydratase: BFF78_29020.
* 5-Carboxymethyl-2-hydroxymuconate <=> 5-Carboxy-2-oxohept-3-enedioate (R04379, EC 5.3.3.10). Catalysed by 5-carboxymethyl-2-hydroxymuconate isomerase: BFF78_30065, BFF78_40315.
* 3-Oxopropanoate <=> Acetyl-CoA. 3-Oxopropanoate + CoA + NAD+ <=> Acetyl-CoA + CO2 + NADH + H+ (R00705, EC 1.2.1.18, 1.2.1.27). Catalysed by malonate-semialdehyde dehydrogenase (acetylating) / methylmalonate-semialdehyde dehydrogenase: BFF78_26865.
* 3-Oxopropanoate <=> Acetyl-CoA. 3-Oxopropanoate + CoA + NADP+ <=> Acetyl-CoA + CO2 + NADPH + H+ (R00706, EC 1.2.1.18). Catalysed by malonate-semialdehyde dehydrogenase (acetylating) / methylmalonate-semialdehyde dehydrogenase: BFF78_26865.
* D-Fructose 6-phosphate <=> D-Fructose 1,6-bisphosphate. ATP + D-Fructose 6-phosphate <=> ADP + D-Fructose 1,6-bisphosphate (R00756, EC 2.7.1.11). Catalysed by ATP-dependent phosphofructokinase / diphosphate-dependent phosphofructokinase: BFF78_14020, BFF78_30580, BFF78_35555.
* 2-Oxo-2,3-dihydrofuran-5-acetate <=> 3-Oxoadipate. 2-Oxo-2,3-dihydrofuran-5-acetate + H2O <=> 3-Oxoadipate (R02991, EC 3.1.1.24). Catalysed by 3-oxoadipate enol-lactonase: BFF78_20425; 3-oxoadipate enol-lactonase / 4-carboxymuconolactone decarboxylase: BFF78_06730, BFF78_09300.
* Benzaldehyde <=> Benzoate. Benzaldehyde + NAD+ + H2O <=> Benzoate + NADH + H+ (R01419, EC 1.2.1.28). Catalysed by benzaldehyde dehydrogenase (NAD): BFF78_04635.
* Thiosulfate <=> Tetrathionate. 2 Thiosulfate + Decylubiquinone <=> Tetrathionate + Decylubiquinol (R07177, EC 1.8.5.2). Catalysed by thiosulfate dehydrogenase (quinone) large subunit: BFF78_17060, BFF78_23925.
* (Z)-But-2-ene-1,2,3-tricarboxylate <=> (2S,3R)-3-Hydroxybutane-1,2,3-tricarboxylate. (2S,3R)-3-Hydroxybutane-1,2,3-tricarboxylate <=> (Z)-But-2-ene-1,2,3-tricarboxylate + H2O (R04425, EC 4.2.1.99). Catalysed by aconitate hydratase A / 2-methylisocitrate dehydratase: BFF78_11105.
* Acetaldehyde <=> Acetate. Acetaldehyde + NAD+ + H2O <=> Acetate + NADH + H+ (R00710, EC 1.2.1.3). Catalysed by aldehyde dehydrogenase (NAD+): BFF78_05185, BFF78_16460, BFF78_19215, BFF78_29450, BFF78_32920, BFF78_38920.
* Acetate <=> Acetyl-CoA. ATP + Acetate + CoA <=> ADP + Acetyl-CoA + Orthophosphate (R00229, EC 6.2.1.13). Catalysed by acetate---CoA ligase (ADP-forming): BFF78_23915, BFF78_40855.
* Acetaldehyde <=> Acetate. Acetaldehyde + NADP+ + H2O <=> Acetate + NADPH + H+ (R00711, EC 1.2.1.-). Catalysed by aldehyde dehydrogenase: BFF78_36425.
* Glycolate <=> Glyoxylate. Glycolate + Oxygen <=> Glyoxylate + Hydrogen peroxide (R00475, EC 1.1.3.15). Catalysed by glycolate dehydrogenase FAD-linked subunit: BFF78_25870.
* Glycolate <=> Glyoxylate. Glycolate + Acceptor <=> Glyoxylate + Reduced acceptor (R00476, EC 1.1.99.14). Catalysed by glycolate dehydrogenase FAD-linked subunit: BFF78_25870.
* Fumarate + Acetoacetate <=> 4-Fumarylacetoacetate. Acetoacetate + Fumarate <=> 4-Fumarylacetoacetate + H2O (R01364, EC 3.7.1.2). Catalysed by fumarylacetoacetase: BFF78_17965.
* (S)-Malate <=> Glyoxylate. (S)-Malate + CoA <=> Acetyl-CoA + H2O + Glyoxylate (R00472, EC 2.3.3.9). Catalysed by malate synthase: BFF78_10020.
* Pyruvate <=> Phosphoenolpyruvate. ATP + Pyruvate <=> ADP + Phosphoenolpyruvate (R00200, EC 2.7.1.40). Catalysed by pyruvate kinase: BFF78_14035, BFF78_31125.
* Phosphoenolpyruvate <=> Enolpyruvoyl-2-diphospho-5'-guanosine. Phosphoenolpyruvate + GTP <=> Enolpyruvoyl-2-diphospho-5'-guanosine + Diphosphate (R12646, EC 2.7.7.105). Catalysed by 2-phospho-L-lactate/phosphoenolpyruvate guanylyltransferase: BFF78_13250.
* Enolpyruvoyl-2-diphospho-5'-guanosine + 7,8-Didemethyl-8-hydroxy-5-deazariboflavin <=> Dehydro coenzyme F420-0. Enolpyruvoyl-2-diphospho-5'-guanosine + 7,8-Didemethyl-8-hydroxy-5-deazariboflavin <=> GMP + Dehydro coenzyme F420-0 (R12648, EC 2.7.8.28). Catalysed by LPPG:FO 2-phospho-L-lactate transferase: BFF78_25300.
* Dehydro coenzyme F420-0 <=> Coenzyme F420-0. Coenzyme F420-0 + FMN <=> Dehydro coenzyme F420-0 + Reduced FMN (R12720, EC 1.3.8.17). Catalysed by dehydro coenzyme F420 reductase / coenzyme F420-0:L-glutamate ligase / coenzyme F420-1:gamma-L-glutamate ligase: BFF78_25295.
* Pyruvate <=> Acetyl-CoA. Pyruvate + CoA + NAD+ <=> Acetyl-CoA + CO2 + NADH + H+ (R00209, EC 1.2.1.104). Catalysed by pyruvate dehydrogenase E1 component: BFF78_29180, BFF78_30265; dihydrolipoyl dehydrogenase: BFF78_05590, BFF78_10655, BFF78_30280; pyruvate dehydrogenase E2 component (dihydrolipoyllysine-residue acetyltransferase): BFF78_30275.
* Succinate semialdehyde <=> Succinate. Succinate semialdehyde + NAD+ + H2O <=> Succinate + NADH + H+ (R00713, EC 1.2.1.16). Catalysed by succinate-semialdehyde dehydrogenase / glutarate-semialdehyde dehydrogenase: gabD2, BFF78_35610.
* Succinate semialdehyde <=> Succinate. Succinate semialdehyde + NADP+ + H2O <=> Succinate + NADPH + H+ (R00714, EC 1.2.1.16, 1.2.1.79). Catalysed by succinate-semialdehyde dehydrogenase / glutarate-semialdehyde dehydrogenase: gabD2, BFF78_35610.
* (S)-3-Hydroxybutanoyl-CoA <=> Acetoacetyl-CoA. (S)-3-Hydroxybutanoyl-CoA + NADP+ <=> Acetoacetyl-CoA + NADPH + H+ (R01976, EC 1.1.1.157). Catalysed by 3-hydroxybutyryl-CoA dehydrogenase: BFF78_09050, BFF78_14195, BFF78_20970, BFF78_33590, BFF78_40870.
* Oxaloacetate <=> Phosphoenolpyruvate. GTP + Oxaloacetate <=> GDP + Phosphoenolpyruvate + CO2 (R00431, EC 4.1.1.32). Catalysed by phosphoenolpyruvate carboxykinase (GTP): BFF78_16145.
* Oxaloacetate <=> Phosphoenolpyruvate. ITP + Oxaloacetate <=> IDP + Phosphoenolpyruvate + CO2 (R00726, EC 4.1.1.32). Catalysed by phosphoenolpyruvate carboxykinase (GTP): BFF78_16145.
* Adipate semialdehyde <=> Adipate. Adipate semialdehyde + NADP+ + H2O <=> Adipate + NADPH + H+ (R05099, EC 1.2.1.4). Catalysed by NADP-dependent aldehyde dehydrogenase: BFF78_31920.
* L-Glutamate <=> L-Glutamine. 2 L-Glutamate + NADP+ <=> L-Glutamine + 2-Oxoglutarate + NADPH + H+ (R00114, EC 1.4.1.13). Catalysed by glutamate synthase (NADPH) large chain: BFF78_31050; glutamate synthase (NADPH) small chain: gltD.
* L-Glutamate <=> 2-Oxoglutarate. L-Glutamate + NAD+ + H2O <=> 2-Oxoglutarate + Ammonia + NADH + H+ (R00243, EC 1.4.1.2, 1.4.1.3). Catalysed by glutamate dehydrogenase (NAD(P)+): BFF78_06360; glutamate dehydrogenase: BFF78_25495.
* 2-Oxoglutarate <=> Succinyl-CoA. 2-Oxoglutarate + CoA + NAD+ <=> Succinyl-CoA + CO2 + NADH + H+ (R08549, EC 1.2.1.105). Catalysed by dihydrolipoyl dehydrogenase: BFF78_05590, BFF78_10655, BFF78_30280; multifunctional 2-oxoglutarate metabolism enzyme: kgd (BFF78_14560).
* L-Glutamate <=> 4-Aminobutanoate. L-Glutamate <=> 4-Aminobutanoate + CO2 (R00261, EC 4.1.1.15). Catalysed by glutamate decarboxylase: BFF78_19190.
* 4-Aminobutanoate <=> Succinate semialdehyde. 4-Aminobutanoate + 2-Oxoglutarate <=> Succinate semialdehyde + L-Glutamate (R01648, EC 2.6.1.19). Catalysed by 4-aminobutyrate aminotransferase: BFF78_09235; 4-aminobutyrate aminotransferase / (S)-3-amino-2-methylpropionate transaminase / 5-aminovalerate transaminase: BFF78_12725.
* L-Glutamate <=> L-Glutamyl-tRNA(Glu). tRNA(Glu) + L-Glutamate + ATP <=> L-Glutamyl-tRNA(Glu) + Diphosphate + AMP (R05578, EC 6.1.1.17). Catalysed by glutamyl-tRNA synthetase: BFF78_13330, BFF78_36200.
* L-Glutamyl-tRNA(Glu) <=> (S)-4-Amino-5-oxopentanoate. L-Glutamyl-tRNA(Glu) + NADPH + H+ <=> (S)-4-Amino-5-oxopentanoate + tRNA(Glu) + NADP+ (R04109, EC 1.2.1.70). Catalysed by glutamyl-tRNA reductase: BFF78_18750.
* (S)-4-Amino-5-oxopentanoate <=> 5-Aminolevulinate. 5-Aminolevulinate <=> (S)-4-Amino-5-oxopentanoate (R02272, EC 5.4.3.8). Catalysed by glutamate-1-semialdehyde 2,1-aminomutase: BFF78_18470, BFF78_39690.
* 5-Aminolevulinate <=> Porphobilinogen. 2 5-Aminolevulinate <=> Porphobilinogen + 2 H2O (R00036, EC 4.2.1.24). Catalysed by porphobilinogen synthase: BFF78_18700.
* Porphobilinogen <=> Hydroxymethylbilane. 4 Porphobilinogen + H2O <=> Hydroxymethylbilane + 4 Ammonia (R00084, EC 2.5.1.61). Catalysed by hydroxymethylbilane synthase: BFF78_18745, BFF78_39520.
* Hydroxymethylbilane <=> Uroporphyrinogen III. Hydroxymethylbilane <=> Uroporphyrinogen III + H2O (R03165, EC 4.2.1.75). Catalysed by uroporphyrinogen III methyltransferase / synthase: BFF78_18740.
* Uroporphyrinogen III <=> Precorrin 2. 2 S-Adenosyl-L-methionine + Uroporphyrinogen III <=> 2 S-Adenosyl-L-homocysteine + Precorrin 2 (R03194, EC 2.1.1.107). Catalysed by uroporphyrin-III C-methyltransferase / precorrin-2 dehydrogenase / sirohydrochlorin ferrochelatase: BFF78_33800; uroporphyrinogen III methyltransferase / synthase: BFF78_18740.
